# Cardiolipin Biosynthesis CL(8:0/15:0/i-20:0/i-20:0) (SMP0678473)

Organism: Rattus norvegicus
Category: Metabolite Pathway / Metabolic
Propagated by homology from SMP0231950

## Summary
Cardiolipin (CL) is an important component of the inner mitochondrial membrane where it constitutes about 20% of the total lipid composition. It is essential for the optimal function of numerous enzymes that are involved in mitochondrial energy metabolism (Wikipedia). Cardiolipin biosynthesis occurs mainly in the mitochondria, but there also exists an alternative synthesis route for CDP-diacylglycerol that takes place in the endoplasmic reticulum. This second route may supplement this pathway. All membrane-localized enzymes are coloured dark green in the image. First, dihydroxyacetone phosphate (or glycerone phosphate) from glycolysis is used by the cytosolic enzyme glycerol-3-phosphate dehydrogenase [NAD(+)] to synthesize sn-glycerol 3-phosphate. Second, the mitochondrial outer membrane enzyme glycerol-3-phosphate acyltransferase esterifies an acyl-group to the sn-1 position of sn-glycerol 3-phosphate to form 1-acyl-sn-glycerol 3-phosphate (lysophosphatidic acid or LPA). Third, the enzyme 1-acyl-sn-glycerol-3-phosphate acyltransferase converts LPA into phosphatidic acid (PA or 1,2-diacyl-sn-glycerol 3-phosphate) by esterifying an acyl-group to the sn-2 position of the glycerol backbone. PA is then transferred to the inner mitochondrial membrane to continue cardiolipin synthesis. Fourth, magnesium-dependent phosphatidate cytidylyltransferase catalyzes the conversion of PA into CDP-diacylglycerol. Fifth, CDP-diacylglycerol--glycerol-3-phosphate 3-phosphatidyltransferase synthesizes phosphatidylglycerophosphate (PGP). Sixth, phosphatidylglycerophosphatase and protein-tyrosine phosphatase dephosphorylates PGP to form phosphatidylglycerol (PG). Last, cardiolipin synthase catalyzes the synthesis of cardiolipin by transferring a phosphatidyl group from a second CDP-diacylglycerol to PG. It requires a divalent metal cation cofactor.

## References
PMID 15057822, PMID 22673903, PMID 15489334, PMID 15632090